One subsystem of 1235997.0 (lanl/friendlyNets), a genome-scale metabolic model of Hydrobacter penzbergensis: 10 reactions and 12 genes.
The model file names no subsystems; reactions are grouped by the subsystem or pathway that their identifiers have in BiGG, VMH, KEGG or MetaCyc, so a group may be only a fragment of its pathway.

1. maltose glucohydrolase, EC 3.2.1.20
   Maltose + H2O -> 2 D-Glucose  (cytosol)
   Genes: SDW22080.1 or SDX47990.1

2. Amylomaltase (maltotetraose), EC 2.4.1.25, 2.4.1.8, 3.2.1.20
   Maltose + Maltotetraose <-> D-Glucose + Maltopentaose  (cytosol)
   Genes: SDX42211.1

3. Maltose:phosphate 1-beta-D-glucosyltransferase, EC 2.4.1.8
   Phosphate + Maltose <-> beta-D-Glucose 1-phosphate + D-Glucose  (cytosol)
   Genes: SDX39719.1

4. Amylomaltase (maltopentaose), EC 2.4.1.25, 2.4.1.8, 3.2.1.20
   Maltose + Maltopentaose <-> Maltohexaose + D-Glucose  (cytosol)
   Genes: SDX42211.1

5. Amylomaltase (maltotriose), EC 2.4.1.25, 2.4.1.8, 3.2.1.20
   Amylotriose + Maltose <-> D-Glucose + Maltotetraose  (cytosol)
   Genes: SDX42211.1

6. alpha,alpha-Trehalose glucohydrolase, EC 3.2.1.28
   TRHL + H2O <-> 2 D-Glucose  (cytosol)
   Genes: SDW17775.1

7. beta-D-Glucose 1-phosphate 1,6-phosphomutase, EC 5.4.2.6
   beta-D-Glucose 1-phosphate <-> beta-D-Glucose 6-phosphate  (cytosol)
   Genes: SDX11932.1 or SDW24820.1

8. ATP:alpha-D-glucose-1-phosphate adenylyltransferase, EC 2.7.7.27
   ATP + Glucose-1-phosphate -> ADPglucose + PPi  (cytosol)
   Genes: SDW46595.1

9. CTP:alpha-D-glucose-1-phosphate cytidylyltransferase, EC 2.7.7.33
   CTP + Glucose-1-phosphate -> PPi + CDP-glucose  (cytosol)
   Genes: SDW85579.1

10. cellobiose glucohydrolase, EC 3.2.1.21, 3.2.1.74
   CELB + H2O -> 2 D-Glucose  (cytosol)
   Genes: SDX64974.1 or SDX22205.1 or SDW63979.1

Subsystem: Starch and sucrose metabolism